One subsystem of SRR9206021.asm1 (Gibbons-Lab/2021_microbiome_course_data), a genome-scale metabolic model of an organism or community that the file does not name: 3 reactions and 3 genes.
The model file names no subsystems; reactions are grouped by the subsystem or pathway that their identifiers have in BiGG, VMH, KEGG or MetaCyc, so a group may be only a fragment of its pathway.

1. L-aspartate oxidase, EC 1.4.1.21
   L-Aspartate + NAD+ -> 2 H+ + Iminoaspartate + NADH  (cytosol)
   Genes: k141_42_28 or k141_85_30
   Rhea 42440, 42441; KEGG R07410; MetaNetX MNXR96089

2. L-aspartate oxidase, EC 1.4.1.21
   L-Aspartate + NADP+ -> 2 H+ + Iminoaspartate + NADPH  (cytosol)
   Genes: k141_42_28 or k141_85_30
   Rhea 42444, 42445; KEGG R07407; MetaNetX MNXR96090

3. NAPRTase (rev), EC 2.4.2.11
   H+ + Nicotinate + 5-Phospho-alpha-D-ribose 1-diphosphate <-> Nicotinate D-ribonucleotide + Diphosphate  (cytosol)
   Genes: k141_102_11
   Rhea 13393, 13394; MetaNetX MNXR101910

Genes: k141_42_28, k141_85_30, k141_102_11

Subsystem: Nicotinate and nicotinamide metabolism